One subsystem of Achromobacter xylosoxidans GCA_001299155.1 (cristalzucsd/Achromobacter_xylosoxidans), a genome-scale metabolic model of Achromobacter xylosoxidans: 11 reactions and 23 genes.
The model file names no subsystems; reactions are grouped by the subsystem or pathway that their identifiers have in BiGG, VMH, KEGG or MetaCyc, so a group may be only a fragment of its pathway.

- Fumarate + 2-Demethylmenaquinol 8 -> 2-Demethylmenaquinone 8 + Succinate in the cytoplasm. Fumarate reductase (EC 1.3.99.1), encoded by G_CUJ24649__46__1 [CUJ24649.1] or G_CUI97231__46__1 [CUI97231.1] or G_CUI97231__46__1 [CUI97231.1].
- ATP + Succinate + Coenzyme A <-> ADP + Phosphate + Succinyl-CoA in the cytoplasm. Succinyl-CoA synthetase (ADP-forming) (EC 6.2.1.5), encoded by G_CUI55970__46__1 [CUI55970.1] and G_CUI55952__46__1 [CUI55952.1].
- Fumarate + H2O <-> L-Malate in the cytoplasm. Fumarase (EC 4.2.1.2), encoded by G_CUJ59539__46__1 [CUJ59539.1] or G_CUJ59539__46__1 [CUJ59539.1] or G_CUJ59539__46__1 [CUJ59539.1].
- Nicotinamide adenine dinucleotide + L-Malate <-> H+ + Oxaloacetate + Nicotinamide adenine dinucleotide - reduced in the cytoplasm. Malate dehydrogenase (EC 1.1.1.37, 1.1.1.299), encoded by G_CUJ22303__46__1 [CUJ22303.1] or G_CUI59757__46__1 [CUI59757.1] or G_CUJ57831__46__1 [CUJ57831.1] or G_CUJ11637__46__1 [CUJ11637.1].
- Acetyl-CoA + H2O + Oxaloacetate -> H+ + Citrate + Coenzyme A in the cytoplasm. Citrate synthase (EC 2.3.3.16, 2.3.3.1, 2.3.3.3), encoded by G_CUI59650__46__1 [CUI59650.1].
- Citrate <-> H2O + Cis-Aconitate in the cytoplasm. Aconitase (half-reaction A, Citrate hydro-lyase) (EC 4.2.1.3), encoded by G_CUJ31353__46__1 [CUJ31353.1] or G_CUI49178__46__1 [CUI49178.1] or G_CUI42454__46__1 [CUI42454.1].
- H2O + Cis-Aconitate <-> Isocitrate in the cytoplasm. Aconitase (half-reaction B, Isocitrate hydro-lyase) (EC 4.2.1.3), encoded by G_CUJ31353__46__1 [CUJ31353.1] or G_CUI49178__46__1 [CUI49178.1] or G_CUI42454__46__1 [CUI42454.1].
- Nicotinamide adenine dinucleotide phosphate + Isocitrate <-> 2-Oxoglutarate + Nicotinamide adenine dinucleotide phosphate - reduced + CO2 in the cytoplasm. Isocitrate dehydrogenase (NADP) (EC 1.1.1.42), encoded by G_CUI76706__46__1 [CUI76706.1] or G_CUI64991__46__1 [CUI64991.1].
- 2-Oxoglutarate + Nicotinamide adenine dinucleotide + Coenzyme A -> Nicotinamide adenine dinucleotide - reduced + CO2 + Succinyl-CoA in the cytoplasm. 2-Oxogluterate dehydrogenase (EC 1.2.1.52, 2.3.1.61, 1.8.1.4, 1.2.4.2), encoded by G_CUI59480__46__1 [CUI59480.1] or G_CUI59465__46__1 [CUI59465.1] or (G_CUI59451__46__1 [CUI59451.1] and G_CUJ51890__46__1 [CUJ51890.1] and G_CUJ52785__46__1 [CUJ52785.1] and G_CUI87562__46__1 [CUI87562.1] and G_CUJ65974__46__1 [CUJ65974.1]).
- O2 + L-Malate -> Hydrogen peroxide + Oxaloacetate in the cytoplasm. Malate oxidase (EC 1.1.5.4), encoded by G_CUI78840__46__1 [CUI78840.1].
- L-Malate + Ubiquinone-8 -> Ubiquinol-8 + Oxaloacetate in the cytoplasm. Malate dehydrogenase (ubiquinone 8 as acceptor), encoded by G_CUI78840__46__1 [CUI78840.1].

Subsystem: Citric Acid Cycle